# tRNA Charging (SMP0392820)

Organism: Escherichia coli str. K-12 substr. MG1655
Category: Metabolite Pathway / Metabolic
Propagated by homology from SMP0000820

## Summary
This pathway is a compilation of Escherichia coli tRNA charging reactions involving amino acids transported into the cell. The aminoacyl-tRNA synthetase is an enzyme that attaches the appropriate amino acid onto its tRNA by catalyzing the esterification of a specific cognate amino acid or its precursor to one of all its compatible cognate tRNAs to form an aminoacyl-tRNA, which plays an important role in RNA translation. 20 different Aminoacyl-tRNA synthetases can make 20 different types of aa-tRNA for each amino acid according to the genetic code. This process is called "charging" or "loading" the tRNA with amino acid. Ribosome can transfer the amino acid from tRNA to a growing peptide after the tRNA is charged.

## References
PMID 2668891, PMID 9097040, PMID 9278503, PMID 1864365, PMID 2014166, PMID 1992490, PMID 3015933, PMID 2201777, PMID 9205837, PMID 16738553, PMID 6309809, PMID 8041620, PMID 8065908, PMID 7537870, PMID 3029694, PMID 18245285, PMID 3320963, PMID 8905232